Pseudomonas_A_stutzeri_MAG_01__testmultiplegenomes_RAST_fbamodel_SEED_model (TheMEMOLab/SalmonMicrobialGenomeAtlas_SMGA): Phenylalanine, tyrosine and tryptophan biosynthesis
Organism: an organism or community that the file does not name
19 reactions and 17 genes.
The model file names no subsystems; reactions are grouped by the subsystem or pathway that their identifiers have in BiGG, VMH, KEGG or MetaCyc, so a group may be only a fragment of its pathway.

1. ATP:shikimate 3-phosphotransferase (rxn01739_c0), EC 2.7.1.71
   ATP + Shikimate -> ADP + H+ + 3-phosphoshikimate  (cytosol_0)
   Genes: Pseudomonas_A_stutzeri_MAG_01__testmultiplegenomes.RAST.CDS.4125

2. Phosphoenolpyruvate 3 phosphoshikimate 5 O 1 carboxyvinyl transferase (rxn02476_c0), EC 2.5.1.19
   Phosphoenolpyruvate + 3-phosphoshikimate <-> Phosphate + 5-O--1-Carboxyvinyl-3-phosphoshikimate  (cytosol_0)
   Genes: Pseudomonas_A_stutzeri_MAG_01__testmultiplegenomes.RAST.CDS.637 or Pseudomonas_A_stutzeri_MAG_01__testmultiplegenomes.RAST.CDS.637

3. 5 O 1 Carboxyvinyl 3 phosphoshikimate phosphate lyase chorismate forming (rxn01255_c0), EC 4.2.3.5
   5-O--1-Carboxyvinyl-3-phosphoshikimate -> Phosphate + Chorismate  (cytosol_0)
   Genes: Pseudomonas_A_stutzeri_MAG_01__testmultiplegenomes.RAST.CDS.3965

4. Chorismate pyruvate-lyase (amino-accepting) (rxn00727_c0), EC 4.1.3.27
   L-Glutamine + Chorismate -> Pyruvate + L-Glutamate + H+ + Anthranilate  (cytosol_0)
   Genes: Pseudomonas_A_stutzeri_MAG_01__testmultiplegenomes.RAST.CDS.604 and Pseudomonas_A_stutzeri_MAG_01__testmultiplegenomes.RAST.CDS.4244

5. N 5 Phospho D ribosylanthranilate pyrophosphate phosphoribosyl transferase (rxn00791_c0), EC 2.4.2.18
   Anthranilate + PRPP -> PPi + H+ + N-5-phosphoribosyl-anthranilate  (cytosol_0)
   Genes: Pseudomonas_A_stutzeri_MAG_01__testmultiplegenomes.RAST.CDS.605

6. N-(5-Phospho-beta-D-ribosyl)anthranilate ketol-isomerase (rxn02508_c0), EC 5.3.1.24
   N-5-phosphoribosyl-anthranilate <-> 1-(2-carboxyphenylamino)-1-deoxyribulose 5-phosphate  (cytosol_0)
   Genes: Pseudomonas_A_stutzeri_MAG_01__testmultiplegenomes.RAST.CDS.1156

7. 1 2 Carboxyphenylamino 1 deoxy D ribulose 5 phosphate carboxy lyasecyclizing (rxn02507_c0), EC 4.1.1.48
   H+ + 1-(2-carboxyphenylamino)-1-deoxyribulose 5-phosphate -> H2O + CO2 + Indoleglycerol phosphate  (cytosol_0)
   Genes: Pseudomonas_A_stutzeri_MAG_01__testmultiplegenomes.RAST.CDS.606

8. 1S 2R 1 C indol 3 ylglycerol 3 phosphate D glyceraldehyde 3 phosphate lyase (rxn01682_c0), EC 4.1.2.8, 4.2.1.20
   Indoleglycerol phosphate <-> Glyceraldehyde3-phosphate + indol  (cytosol_0)
   Genes: Pseudomonas_A_stutzeri_MAG_01__testmultiplegenomes.RAST.CDS.4320 and Pseudomonas_A_stutzeri_MAG_01__testmultiplegenomes.RAST.CDS.4321

9. L serine hydro lyase adding indole L tryptophan forming (rxn00474_c0), EC 4.2.1.122, 4.2.1.20
   L-Serine + indol -> H2O + L-Tryptophan  (cytosol_0)
   Genes: Pseudomonas_A_stutzeri_MAG_01__testmultiplegenomes.RAST.CDS.4320 and Pseudomonas_A_stutzeri_MAG_01__testmultiplegenomes.RAST.CDS.4321

10. Chorismate pyruvatemutase (rxn01256_c0), EC 5.4.99.5
   Chorismate -> Prephenate  (cytosol_0)
   Genes: Pseudomonas_A_stutzeri_MAG_01__testmultiplegenomes.RAST.CDS.639 or Pseudomonas_A_stutzeri_MAG_01__testmultiplegenomes.RAST.CDS.639

11. Prephenate:NAD+ oxidoreductase(decarboxylating) (rxn01268_c0), EC 1.3.1.12
   NAD + Prephenate -> NADH + CO2 + p-hydroxyphenylpyruvate  (cytosol_0)
   Genes: Pseudomonas_A_stutzeri_MAG_01__testmultiplegenomes.RAST.CDS.637 or Pseudomonas_A_stutzeri_MAG_01__testmultiplegenomes.RAST.CDS.637

12. Prephenate:NADP+ oxidoreductase(decarboxylating) (rxn01269_c0), EC 1.3.1.13
   NADP + Prephenate -> NADPH + CO2 + p-hydroxyphenylpyruvate  (cytosol_0)
   Genes: Pseudomonas_A_stutzeri_MAG_01__testmultiplegenomes.RAST.CDS.637

13. prephenate hydro lyase decarboxylating phenylpyruvate forming (rxn01000_c0), EC 4.2.1.51, 4.2.1.91
   H+ + Prephenate -> H2O + CO2 + Phenylpyruvate  (cytosol_0)
   Genes: Pseudomonas_A_stutzeri_MAG_01__testmultiplegenomes.RAST.CDS.639 or Pseudomonas_A_stutzeri_MAG_01__testmultiplegenomes.RAST.CDS.639

14. chorismate pyruvate lyase amino accepting anthranilate forming (rxn00726_c0), EC 4.1.3.27
   NH3 + Chorismate -> H2O + Pyruvate + H+ + Anthranilate  (cytosol_0)
   Genes: Pseudomonas_A_stutzeri_MAG_01__testmultiplegenomes.RAST.CDS.4244 and Pseudomonas_A_stutzeri_MAG_01__testmultiplegenomes.RAST.CDS.604

15. Shikimate NADP plus 3 oxidoreductase (rxn01740_c0), EC 1.1.1.25, 1.1.1.282
   NADP + Shikimate <-> NADPH + H+ + 3-Dehydroshikimate  (cytosol_0)
   Genes: Pseudomonas_A_stutzeri_MAG_01__testmultiplegenomes.RAST.CDS.3360

16. Phosphoenolpyruvate D erythrose 4 phosphate C 1 carboxyvinyltransferase phosphate hydrolysing 2 carboxy 2 oxoethyl forming (rxn01332_c0), EC 2.5.1.54, 4.1.2.15
   H2O + Phosphoenolpyruvate + D-Erythrose4-phosphate -> Phosphate + DAHP  (cytosol_0)
   Genes: Pseudomonas_A_stutzeri_MAG_01__testmultiplegenomes.RAST.CDS.919 and (Pseudomonas_A_stutzeri_MAG_01__testmultiplegenomes.RAST.CDS.4396 or Pseudomonas_A_stutzeri_MAG_01__testmultiplegenomes.RAST.CDS.2600)

17. 2 Dehydro 3 deoxy D arabino heptonate 7 phosphate phosphate lyase cyclyzing (rxn02212_c0), EC 4.2.3.4
   DAHP -> Phosphate + 5-Dehydroquinate  (cytosol_0)
   Genes: Pseudomonas_A_stutzeri_MAG_01__testmultiplegenomes.RAST.CDS.4126

18. 3-Dehydroquinate hydro-lyase (rxn02213_c0), EC 4.2.1.10
   5-Dehydroquinate -> H2O + 3-Dehydroshikimate  (cytosol_0)
   Genes: Pseudomonas_A_stutzeri_MAG_01__testmultiplegenomes.RAST.CDS.878

19. L-arogenate:NAD+ oxidoreductase (rxn00525_c0), EC 1.3.1.43, 1.3.1.79
   NAD + Pretyrosine -> NADH + CO2 + L-Tyrosine  (cytosol_0)
   Genes: Pseudomonas_A_stutzeri_MAG_01__testmultiplegenomes.RAST.CDS.637

Genes: Pseudomonas_A_stutzeri_MAG_01__testmultiplegenomes.RAST.CDS.4320, Pseudomonas_A_stutzeri_MAG_01__testmultiplegenomes.RAST.CDS.4321, Pseudomonas_A_stutzeri_MAG_01__testmultiplegenomes.RAST.CDS.4125, Pseudomonas_A_stutzeri_MAG_01__testmultiplegenomes.RAST.CDS.637, Pseudomonas_A_stutzeri_MAG_01__testmultiplegenomes.RAST.CDS.4126, Pseudomonas_A_stutzeri_MAG_01__testmultiplegenomes.RAST.CDS.604, Pseudomonas_A_stutzeri_MAG_01__testmultiplegenomes.RAST.CDS.4244, Pseudomonas_A_stutzeri_MAG_01__testmultiplegenomes.RAST.CDS.639, Pseudomonas_A_stutzeri_MAG_01__testmultiplegenomes.RAST.CDS.3360, Pseudomonas_A_stutzeri_MAG_01__testmultiplegenomes.RAST.CDS.3965, Pseudomonas_A_stutzeri_MAG_01__testmultiplegenomes.RAST.CDS.1156, Pseudomonas_A_stutzeri_MAG_01__testmultiplegenomes.RAST.CDS.605, Pseudomonas_A_stutzeri_MAG_01__testmultiplegenomes.RAST.CDS.878, Pseudomonas_A_stutzeri_MAG_01__testmultiplegenomes.RAST.CDS.919, Pseudomonas_A_stutzeri_MAG_01__testmultiplegenomes.RAST.CDS.4396, Pseudomonas_A_stutzeri_MAG_01__testmultiplegenomes.RAST.CDS.2600, Pseudomonas_A_stutzeri_MAG_01__testmultiplegenomes.RAST.CDS.606